Valine, leucine and isoleucine biosynthesis in Corynebacterium kroppenstedtii DSM 44385
Subsystem of KBase model GCF_000023145.1, a genome-scale metabolic model of Corynebacterium kroppenstedtii DSM 44385. It holds 9 reactions and 8 genes.
The model file names no subsystems; reactions are grouped by the subsystem or pathway that their identifiers have in BiGG, VMH, KEGG or MetaCyc, so a group may be only a fragment of its pathway.

- 2-Aceto-2-hydroxybutanoate ⇌ (R)-3-Hydroxy-3-methyl-2-oxopentanoate in the cytosol. (S)-2-Aceto-2-hydroxybutanoate:NADP+ oxidoreductase (isomerizing) (EC 1.1.1.86, 5.4.99.3), encoded by ilvC [CKROP_RS06115].
- NADP + 2,3-Dihydroxy-3-methylvalerate ⇌ NADPH + H+ + (R)-3-Hydroxy-3-methyl-2-oxopentanoate in the cytosol. (R)-2,3-Dihydroxy-3-methylpentanoate:NADP+ oxidoreductase (isomerizing) (EC 1.1.1.86), encoded by ilvC [CKROP_RS06115].
- Pyruvate + L-Valine ⇌ L-Alanine + 3-Methyl-2-oxobutanoate in the cytosol. L-Valine:pyruvate aminotransferase (EC 2.6.1.66), encoded by CKROP_RS01760.
- H2O + Acetyl-CoA + 3-Methyl-2-oxobutanoate → CoA + H+ + 2-Isopropylmalate in the cytosol. acetyl-CoA:3-methyl-2-oxobutanoate C-acetyltransferase (thioester-hydrolysing, carboxymethyl-forming) (EC 2.3.3.13, 4.1.3.12), encoded by leuA [CKROP_RS00900].
- 2-Isopropylmalate ⇌ H2O + 2-Isopropylmaleate in the cytosol. 2-Isopropylmalate hydro-lyase (EC 4.2.1.33), encoded by leuD [CKROP_RS05970] or leuC [CKROP_RS05975] or (leuD [CKROP_RS05970] and leuC [CKROP_RS05975]).
- 3-Isopropylmalate ⇌ H2O + 2-Isopropylmaleate in the cytosol. 3-Isopropylmalate hydro-lyase (EC 4.2.1.33), encoded by leuD [CKROP_RS05970] or leuC [CKROP_RS05975] or (leuD [CKROP_RS05970] and leuC [CKROP_RS05975]).
- NAD + 3-Isopropylmalate ⇌ NADH + H+ + 2-isopropyl-3-oxosuccinate in the cytosol. 3-Isopropylmalate:NAD+ oxidoreductase (EC 1.1.1.85), encoded by CKROP_RS06100.
- 2,3-Dihydroxy-3-methylvalerate → H2O + 3MOP in the cytosol. (R)-2,3-Dihydroxy-3-methylpentanoate hydro-lyase (EC 4.2.1.9), encoded by ilvD [CKROP_RS06140] and CKROP_RS09990.
- NADP + 2,3-Dihydroxy-isovalerate ⇌ NADPH + H+ + 2-Oxo-3-hydroxyisovalerate in the cytosol. (R)-2,3-Dihydroxy-3-methylbutanoate:NADP+ oxidoreductase (isomerizing) (EC 1.1.1.86), encoded by ilvC [CKROP_RS06115].